# Phosphatidylcholine Biosynthesis PC(20:4(5Z,8Z,11Z,14Z)/22:2(13Z,16Z)) (SMP0080792, PW081808)

Organism: Bos taurus
Category: Metabolite Pathway / Metabolic
Propagated by homology from SMP0014730

## Summary
Phosphatidylcholines (PC) are a class of phospholipids that incorporate a phosphocholine headgroup into a diacylglycerol backbone. They are the most abundant phospholipid in eukaryotic cell membranes and has both structural and signalling roles. In eukaryotes, there exist two phosphatidylcholine biosynthesis pathways: the Kennedy pathway and the methylation pathway. The Kennedy pathway begins with the direct phosphorylation of free choline into phosphocholine followed by conversion into CDP-choline and subsequently phosphatidylcholine. It is the major synthesis route in animals. The methylation pathway involves the 3 successive methylations of phosphatidylethanolamine to form phosphatidylcholine. The first reaction of the Kennedy pathway involves the cytosol-localized enzyme choline/ethanolamine kinase catalyzing the conversion of choline into phosphocholine. Second, choline-phosphate cytidylyltransferase, localized to the endoplasmic reticulum membrane, catalyzes the conversion of phosphocholine to CDP-choline. Last, choline/ethanolaminephosphotransferase catalyzes phosphatidylcholine biosynthesis from CDP-choline. It requires either magnesium or manganese ions as cofactors. A parallel Kennedy pathway forms phosphatidylethanolamine from ethanolamine - the only difference being a different enzyme, ethanolamine-phosphate cytidylyltransferase, catalyzing the second step. Phosphatidylethanolamine is also synthesized from phosphatidylserine in the mitochondrial membrane by phosphatidylserine decarboxylase. Phosphatidylethanolamine funnels into the methylation pathway in which phosphatidylethanolamine N-methyltransferase (PEMT) then catalyzes three sequential N-methylation steps to convert phosphatidylethanolamine to phosphatidylcholine. PEMT uses S-adenosyl-L-methionine as a methyl donor.

## Reactions and transport
1. PS(20:4(5Z,8Z,11Z,14Z)/22:2(13Z,16Z)) => PE(20:4(5Z,8Z,11Z,14Z)/22:2(13Z,16Z)) + Carbon dioxide; enzyme: Phosphatidylserine decarboxylase proenzyme, mitochondrial (PISD)
2. Transport: PE(20:4(5Z,8Z,11Z,14Z)/22:2(13Z,16Z)) [Mitochondrial Inner Membrane] => PE(20:4(5Z,8Z,11Z,14Z)/22:2(13Z,16Z)) [Mitochondrial membrane]
3. Transport: PE(20:4(5Z,8Z,11Z,14Z)/22:2(13Z,16Z)) [Endoplasmic Reticulum Membrane] => PE(20:4(5Z,8Z,11Z,14Z)/22:2(13Z,16Z)) [Mitochondrial membrane]
4. PE(20:4(5Z,8Z,11Z,14Z)/22:2(13Z,16Z)) + S-Adenosylmethionine => S-Adenosylhomocysteine + PE-NMe(20:4(5Z,8Z,11Z,14Z)/22:2(13Z,16Z)); enzyme: Phosphatidylethanolamine N-methyltransferase (PEMT)
5. PE-NMe(20:4(5Z,8Z,11Z,14Z)/22:2(13Z,16Z)) + S-Adenosylmethionine => S-Adenosylhomocysteine + PE-NMe2(20:4(5Z,8Z,11Z,14Z)/22:2(13Z,16Z)); enzyme: Phosphatidylethanolamine N-methyltransferase (PEMT); EC 2.1.1.71
6. PE-NMe2(20:4(5Z,8Z,11Z,14Z)/22:2(13Z,16Z)) + S-Adenosylmethionine => S-Adenosylhomocysteine + PC(20:4(5Z,8Z,11Z,14Z)/22:2(13Z,16Z)); enzyme: Phosphatidylethanolamine N-methyltransferase (PEMT); EC 2.1.1.71
7. Transport: PC(20:4(5Z,8Z,11Z,14Z)/22:2(13Z,16Z)) [Endoplasmic Reticulum Membrane] => PC(20:4(5Z,8Z,11Z,14Z)/22:2(13Z,16Z)) [Mitochondrial membrane]
8. Ethanolamine + Adenosine triphosphate => Adenosine diphosphate + Hydrogen Ion + O-Phosphoethanolamine; enzyme: Choline kinase alpha (CHKA); EC 2.7.1.82
9. Cytidine triphosphate + O-Phosphoethanolamine => CDP-Ethanolamine + Pyrophosphate; enzyme: Ethanolamine-phosphate cytidylyltransferase (PCYT2); EC 2.7.7.14
10. DG(20:4(5Z,8Z,11Z,14Z)/22:2(13Z,16Z)/0:0) + CDP-Ethanolamine => Cytidine monophosphate + PE(20:4(5Z,8Z,11Z,14Z)/22:2(13Z,16Z)); enzyme: Ethanolaminephosphotransferase 1 (SELENOI)
11. Choline + Adenosine triphosphate => Adenosine diphosphate + Phosphorylcholine; enzyme: Choline kinase alpha (CHKA)
12. Cytidine triphosphate + Phosphorylcholine => CDP-Choline + Pyrophosphate; enzyme: Ethanolamine-phosphate cytidylyltransferase (PCYT2); EC 2.7.7.15
13. DG(20:4(5Z,8Z,11Z,14Z)/22:2(13Z,16Z)/0:0) + CDP-Choline => Cytidine monophosphate + Hydrogen Ion + PC(20:4(5Z,8Z,11Z,14Z)/22:2(13Z,16Z)); enzyme: Ethanolaminephosphotransferase 1 (SELENOI)

## Proteins
Phosphatidylethanolamine N-methyltransferase (PEMT, Q7YRH6); Phosphatidylserine decarboxylase proenzyme, mitochondrial (PISD, Q58DH2); Ethanolamine-phosphate cytidylyltransferase (PCYT2, Q5EA75); Choline kinase alpha (CHKA, F1MI39); Ethanolaminephosphotransferase 1 (SELENOI, Q17QM4)

## Metabolites
Adenosine diphosphate; Adenosine triphosphate; CDP-Choline; CDP-Ethanolamine; Carbon dioxide; Choline; Cytidine monophosphate; Cytidine triphosphate; DG(20:4(5Z,8Z,11Z,14Z)/22:2(13Z,16Z)/0:0); Ethanolamine; Hydrogen Ion; O-Phosphoethanolamine; PC(20:4(5Z,8Z,11Z,14Z)/22:2(13Z,16Z)); PE(20:4(5Z,8Z,11Z,14Z)/22:2(13Z,16Z)); PE-NMe(20:4(5Z,8Z,11Z,14Z)/22:2(13Z,16Z)); PE-NMe2(20:4(5Z,8Z,11Z,14Z)/22:2(13Z,16Z)); PS(20:4(5Z,8Z,11Z,14Z)/22:2(13Z,16Z)); Phosphorylcholine; Pyrophosphate; S-Adenosylhomocysteine; S-Adenosylmethionine

## References
PMID 16305752, PMID 19393038, PMID 6859873